# TCA Cycle (SMP0517763)

Organism: Alistipes putredinis DSM 17216
Category: Metabolite Pathway / Metabolic
Propagated by homology from SMP0000802

## Summary
The citric acid cycle (also named tricarboxylic acid (TCA) cycle or the Krebs cycle), is a collection of 9 enzyme-catalyzed chemical reactions that occur in all living cells undergoing aerobic respiration. The citric acid cycle itself was officially identified in 1937 by Hans Adolf Krebs, who received the Nobel Prize for this discovery in 1953. In eukaryotes, the citric acid cycle occurs in the mitochondria. In prokaryotes, the TCA cycle occurs in the cytoplasm. The TCA cycle starts with acetyl-CoA, which is the “fuel†for the entire cycle. This important molecule comes from the breakdown of glycogen (a stored form of glucose), fats, and many amino acids. At beginning, acetyl-CoA first transfers its 2-carbon acetyl group to the 4-carbon acceptor compound called oxaloacetate to form the 6-carbon compound (citrate) for which the cycle is named. The resulting citrate will have numbers of chemical transformations, whereby it loses one carboxyl group (leading to the 5-carbon compound called alpha-ketoglutarate) and then a second carboxyl group (leading to the 4-carbon compound called succinate). Succinate molecule is further oxidized to fumarate, then malate and finally oxaloacetate. The regeneration of the 4-carbon oxaloacetate, allows the TCA cycle to continue. Oxidation step generates energy that is transferring energy-rich electrons for NAD+ to form NADH in TCA cycle. Each acetyl group will generate 3 NADH in TCA cycle.